Fatty acid biosynthesis in Saccharomyces cerevisiae S288C
Subsystem of Model Exported from COBRA Toolbox (hongzhonglu/yeast_GEM_multi_omics_analysis), a genome-scale metabolic model of Saccharomyces cerevisiae S288C. It holds 18 reactions and 10 genes.

1. acetyl-CoA carboxylase, reaction (r_0109)
   acetyl-CoA + ATP + bicarbonate → ADP + H+ + malonyl-CoA + phosphate  (cytoplasm)
   Genes: BPL1 [YDL141W] and ACC1 [YNR016C]

2. fatty-acyl-CoA synthase (n-C16:0CoA) (r_2140)
   acetyl-CoA + 21 H+ + 7 malonyl-CoA + 14 NADPH → 7 CO2 + 7 CoA + 7 H2O + 14 NADP(+) + palmitoyl-CoA  (cytoplasm)
   Genes: FAS1 [YKL182W] and FAS2 [YPL231W]

3. fatty-acyl-CoA synthase (n-C18:0CoA) (r_2141)
   acetyl-CoA + 24 H+ + 8 malonyl-CoA + 16 NADPH → 8 CO2 + 8 CoA + 8 H2O + 16 NADP(+) + stearoyl-CoA  (cytoplasm)
   Genes: FAS1 [YKL182W] and FAS2 [YPL231W]

4. B-ketoacyl-ACP synthase (3-oxo-hexanoyl-ACP) (r_2143)
   carboxyacetyl-ACP + H+ + butanoyl-ACP → CO2 + ACP1 + 3-oxo-hexanoyl-ACP  (cytoplasm)
   Genes: CEM1 [YER061C] and ACP1 [YKL192C]

5. acetyl-CoA ACP transacylase (r_0099)
   acetyl-CoA + ACP1 ⇌ acetyl-ACP + CoA  (cytoplasm)
   Genes: ACP1 [YKL192C]

6. B-ketoacyl-ACP synthase (acetoacetyl-ACP) (r_2142)
   acetyl-ACP + carboxyacetyl-ACP + H+ → CO2 + ACP1 + acetoacetyl-ACP  (cytoplasm)
   Genes: CEM1 [YER061C] and ACP1 [YKL192C]

7. B-ketoacyl-ACP synthase (3-oxo-octanoyl-ACP) (r_2144)
   carboxyacetyl-ACP + H+ + hexanoyl-ACP → CO2 + ACP1 + 3-oxo-octanoyl-ACP  (cytoplasm)
   Genes: CEM1 [YER061C] and ACP1 [YKL192C]

8. fatty-acid--CoA ligase (tetradecanoate), ER membrane (r_2195)
   CoA + ATP + myristate ⇌ myristoyl-CoA + AMP + diphosphate  (cytoplasm)
   Genes: FAA4 [YMR246W] or FAA1 [YOR317W]

9. fatty-acid--CoA ligase (hexadecanoate), ER membrane (r_2196)
   CoA + ATP + palmitate ⇌ palmitoyl-CoA + AMP + diphosphate  (cytoplasm)
   Genes: FAA4 [YMR246W] or FAA1 [YOR317W]

10. fatty-acid--CoA ligase (hexadecenoate), ER membrane (r_2197)
   CoA + ATP + palmitoleate ⇌ palmitoleoyl-CoA(4-) + AMP + diphosphate  (cytoplasm)
   Genes: FAA4 [YMR246W] or FAA1 [YOR317W]

11. fatty-acid--CoA ligase (octadecanoate), ER membrane (r_2198)
   CoA + ATP + stearate ⇌ stearoyl-CoA + AMP + diphosphate  (cytoplasm)
   Genes: FAA4 [YMR246W] or FAA1 [YOR317W]

12. fatty-acid--CoA ligase (octadecenoate), ER membrane (r_2199)
   CoA + ATP + oleate ⇌ oleoyl-CoA + AMP + diphosphate  (cytoplasm)
   Genes: FAA4 [YMR246W] or FAA1 [YOR317W]

13. fatty-acid--CoA ligase (tetradecanoate), lipid particle (r_2201)
   CoA + ATP + myristate ⇌ diphosphate + AMP + myristoyl-CoA  (cytoplasm)
   Genes: FAA4 [YMR246W] or FAA1 [YOR317W]

14. fatty-acid--CoA ligase (hexadecanoate), lipid particle (r_2202)
   CoA + ATP + palmitate ⇌ diphosphate + AMP + palmitoyl-CoA  (cytoplasm)
   Genes: FAA4 [YMR246W] or FAA1 [YOR317W]

15. fatty-acid--CoA ligase (hexadecenoate), lipid particle (r_2203)
   CoA + ATP + palmitoleate ⇌ diphosphate + AMP + palmitoleoyl-CoA(4-)  (cytoplasm)
   Genes: FAA4 [YMR246W] or FAA1 [YOR317W]

16. fatty-acid--CoA ligase (octadecanoate), lipid particle (r_2204)
   CoA + ATP + stearate ⇌ diphosphate + AMP + stearoyl-CoA  (cytoplasm)
   Genes: FAA4 [YMR246W] or FAA1 [YOR317W]

17. fatty-acid--CoA ligase (octadecenoate), lipid particle (r_2205)
   CoA + ATP + oleate ⇌ diphosphate + AMP + oleoyl-CoA  (cytoplasm)
   Genes: FAA4 [YMR246W] or FAA1 [YOR317W]

18. long-chain-fatty-acid---CoA ligase (r_4584)
   ATP + CoA + (9Z,12Z)-octadecadienoate → AMP + diphosphate + trans-2,cis-9-octadecadienoyl-CoA  (cytoplasm)
   Genes: FAA1 [YOR317W] or FAA2 [YER015W] or FAA4 [YMR246W] or FAA3 [YIL009W]
   Note: metabolites observed in metabolomics data (PR #156)

Genes: ACP1, BPL1, ACC1, FAS1, FAS2, CEM1, FAA4, FAA1, FAA2, FAA3